AGORA2 Streptococcus agalactiae str Gottschalk 2864: Cholesterol metabolism
Organism: Streptococcus agalactiae str Gottschalk 2864
4 reactions and 3 genes.

1. Dimethylallyltranstransferase, EC 2.5.1.1
   Dimethylallyl diphosphate + Isopentenyl diphosphate -> Geranyl diphosphate + Diphosphate  (cytosol)
   Genes: unknown genes and SAG0212_RS117055
   Rhea 22411; KEGG R01658; MetaNetX MNXR97512

2. Geranyltranstransferase, EC 2.5.1.10
   Geranyl diphosphate + Isopentenyl diphosphate -> Farnesyl diphosphate + Diphosphate  (cytosol)
   Genes: unknown genes and SAG0212_RS117055 and unknown gene) or SAG0212_RS117055
   Rhea 19364; KEGG R02003; MetaNetX MNXR99634

3. Farnesyltranstransferase, EC 2.5.1.29
   Farnesyl diphosphate + Isopentenyl diphosphate -> 2-trans,6-trans,10-trans-geranylgeranyl diphosphate(3-) + Diphosphate  (cytosol)
   Genes: SAG0212_RS114180
   MetaNetX MNXR55435

4. Farnesyltranstransferase (Trans, Trans, Cis-Geranylgeranyl Diphosphate-Generating), EC 2.5.1.-
   Farnesyl diphosphate + Isopentenyl diphosphate -> Diphosphate + trans,trans,cis-Geranylgeranyl diphosphate  (cytosol)
   Genes: SAG0212_RS111425
   MetaNetX MNXR99666

Genes: SAG0212_RS117055, SAG0212_RS114180, SAG0212_RS111425